A KEGG organism pathway
Organism: Pantoea sp. PSNIH2 (Prokaryotes > Bacteria > Enterobacteria > Pantoea) (part 2 of 9)
Derived from the reference map by orthology, which does not show that the pathway is active here.

[Reaction sequence 5]
11) 1-(5'-Phosphoribosyl)-5-formamido-4-imidazolecarboxamide <=> IMP. IMP + H2O <=> 1-(5'-Phosphoribosyl)-5-formamido-4-imidazolecarboxamide (R01127, EC 3.5.4.10). Catalysed by phosphoribosylaminoimidazolecarboxamide formyltransferase / IMP cyclohydrolase: purH.

[Reaction sequence 6]
1) beta-D-Glucose 6-phosphate <=> D-Glucono-1,5-lactone 6-phosphate. beta-D-Glucose 6-phosphate + NADP+ <=> D-Glucono-1,5-lactone 6-phosphate + NADPH + H+ (R02736, EC 1.1.1.363, 1.1.1.49). Catalysed by glucose-6-phosphate 1-dehydrogenase: PSNIH2_06455, PSNIH2_12375. Alternatively: beta-D-Glucose 6-phosphate + NAD+ <=> D-Glucono-1,5-lactone 6-phosphate + NADH + H+ (R10907, EC 1.1.1.363). Catalysed by glucose-6-phosphate 1-dehydrogenase: PSNIH2_06455, PSNIH2_12375.
2) D-Glucono-1,5-lactone 6-phosphate <=> 6-Phospho-D-gluconate. D-Glucono-1,5-lactone 6-phosphate + H2O <=> 6-Phospho-D-gluconate (R02035, EC 3.1.1.31). Catalysed by 6-phosphogluconolactonase: PSNIH2_00755, PSNIH2_11810.
3) 6-Phospho-D-gluconate <=> D-Ribulose 5-phosphate. 6-Phospho-D-gluconate + NADP+ <=> D-Ribulose 5-phosphate + CO2 + NADPH + H+ (R01528, EC 1.1.1.44). Catalysed by 6-phosphogluconate dehydrogenase: PSNIH2_05165. Alternatively: 6-Phospho-D-gluconate + NAD+ <=> D-Ribulose 5-phosphate + CO2 + NADH + H+ (R10221, EC 1.1.1.343). Catalysed by 6-phosphogluconate dehydrogenase: PSNIH2_05165.
4) D-Ribulose 5-phosphate <=> D-Xylulose 5-phosphate (R01529, EC 5.1.3.1). Catalysed by ribulose-phosphate 3-epimerase: PSNIH2_18935.
5) From the product of step 3: D-Ribulose 5-phosphate <=> D-Ribose 5-phosphate. D-Ribose 5-phosphate <=> D-Ribulose 5-phosphate (R01056, EC 5.3.1.6). Catalysed by ribose 5-phosphate isomerase A: PSNIH2_01860.
6) D-Ribose 5-phosphate + D-Xylulose 5-phosphate <=> Sedoheptulose 7-phosphate + D-Glyceraldehyde 3-phosphate. Sedoheptulose 7-phosphate + D-Glyceraldehyde 3-phosphate <=> D-Ribose 5-phosphate + D-Xylulose 5-phosphate (R01641, EC 2.2.1.1). Catalysed by transketolase: PSNIH2_01815, PSNIH2_03620, PSNIH2_04230, PSNIH2_04235, PSNIH2_04890, PSNIH2_04895.
7) Sedoheptulose 7-phosphate + D-Glyceraldehyde 3-phosphate <=> D-Erythrose 4-phosphate + D-Fructose 6-phosphate (R08575, EC 2.2.1.2). Catalysed by transaldolase: PSNIH2_03625, PSNIH2_14735.
8) D-Erythrose 4-phosphate + D-Xylulose 5-phosphate <=> D-Fructose 6-phosphate + D-Glyceraldehyde 3-phosphate. D-Fructose 6-phosphate + D-Glyceraldehyde 3-phosphate <=> D-Erythrose 4-phosphate + D-Xylulose 5-phosphate (R01067, EC 2.2.1.1). Catalysed by transketolase: PSNIH2_01815, PSNIH2_03620, PSNIH2_04230, PSNIH2_04235, PSNIH2_04890, PSNIH2_04895.
9) D-Fructose 6-phosphate <=> alpha-D-Glucose 6-phosphate. alpha-D-Glucose 6-phosphate <=> D-Fructose 6-phosphate (R13199, EC 5.3.1.9). Catalysed by glucose-6-phosphate isomerase: pgi (PSNIH2_19590).
10) alpha-D-Glucose 6-phosphate <=> beta-D-Glucose 6-phosphate (R02739, EC 5.1.3.15, 5.3.1.9). Catalysed by glucose-6-phosphate 1-epimerase: PSNIH2_07300; glucose-6-phosphate isomerase: pgi.

[Reaction sequence 7]
1) Pyruvate <=> (S)-2-Acetolactate. (S)-2-Acetolactate + CO2 <=> 2 Pyruvate (R00226, EC 2.2.1.6). Catalysed by acetolactate synthase I/II/III large subunit: PSNIH2_01805, PSNIH2_14505, PSNIH2_16690, PSNIH2_17360; acetolactate synthase I/III small subunit: ilvH (PSNIH2_14500); acetolactate synthase II small subunit: ilvM (PSNIH2_16685).
2) (S)-2-Acetolactate <=> 3-Hydroxy-3-methyl-2-oxobutanoic acid (R05071, EC 1.1.1.86). Catalysed by ketol-acid reductoisomerase: PSNIH2_16660.
3) 3-Hydroxy-3-methyl-2-oxobutanoic acid => (R)-2,3-Dihydroxy-3-methylbutanoate. (R)-2,3-Dihydroxy-3-methylbutanoate + NADP+ <=> 3-Hydroxy-3-methyl-2-oxobutanoic acid + NADPH + H+ (R04440, EC 1.1.1.86). Catalysed by ketol-acid reductoisomerase: PSNIH2_16660.
- Alternative to steps 2-3: (S)-2-Acetolactate => (R)-2,3-Dihydroxy-3-methylbutanoate. (R)-2,3-Dihydroxy-3-methylbutanoate + NADP+ <=> (S)-2-Acetolactate + NADPH + H+ (R04439, EC 1.1.1.86). Catalysed by ketol-acid reductoisomerase: PSNIH2_16660.
4) (R)-2,3-Dihydroxy-3-methylbutanoate <=> 3-Methyl-2-oxobutanoic acid. (R)-2,3-Dihydroxy-3-methylbutanoate <=> 3-Methyl-2-oxobutanoic acid + H2O (R04441, EC 4.2.1.9). Catalysed by dihydroxy-acid dehydratase: PSNIH2_16675.
5) 3-Methyl-2-oxobutanoic acid <=> L-Valine. L-Valine + 2-Oxoglutarate <=> 3-Methyl-2-oxobutanoic acid + L-Glutamate (R01214, EC 2.6.1.42). Catalysed by branched-chain amino acid aminotransferase: PSNIH2_16680.
6) New starting compound: 2-Oxobutanoate <=> (S)-2-Aceto-2-hydroxybutanoate. Pyruvate + 2-Oxobutanoate <=> (S)-2-Aceto-2-hydroxybutanoate + CO2 (R08648, EC 2.2.1.6). Catalysed by acetolactate synthase I/II/III large subunit: PSNIH2_01805, PSNIH2_14505, PSNIH2_16690, PSNIH2_17360; acetolactate synthase I/III small subunit: ilvH; acetolactate synthase II small subunit: ilvM.
7) (S)-2-Aceto-2-hydroxybutanoate <=> (R)-3-Hydroxy-3-methyl-2-oxopentanoate (R05069, EC 1.1.1.86). Catalysed by ketol-acid reductoisomerase: PSNIH2_16660.
8) (R)-3-Hydroxy-3-methyl-2-oxopentanoate => (R)-2,3-Dihydroxy-3-methylpentanoate. (R)-2,3-Dihydroxy-3-methylpentanoate + NADP+ <=> (R)-3-Hydroxy-3-methyl-2-oxopentanoate + NADPH + H+ (R05068, EC 1.1.1.86). Catalysed by ketol-acid reductoisomerase: PSNIH2_16660.
9) (R)-2,3-Dihydroxy-3-methylpentanoate <=> (S)-3-Methyl-2-oxopentanoic acid. (R)-2,3-Dihydroxy-3-methylpentanoate <=> (S)-3-Methyl-2-oxopentanoic acid + H2O (R05070, EC 4.2.1.9). Catalysed by dihydroxy-acid dehydratase: PSNIH2_16675.
10) (S)-3-Methyl-2-oxopentanoic acid <=> L-Isoleucine. L-Isoleucine + 2-Oxoglutarate <=> (S)-3-Methyl-2-oxopentanoic acid + L-Glutamate (R02199, EC 2.6.1.42). Catalysed by branched-chain amino acid aminotransferase: PSNIH2_16680.

[Reaction sequence 8 (genes listed for only part of it)]
1) L-Methionine <=> S-Adenosyl-L-methionine. Orthophosphate + Diphosphate + S-Adenosyl-L-methionine <=> ATP + L-Methionine + H2O (R00177, EC 2.5.1.6). Catalysed by S-adenosylmethionine synthetase: PSNIH2_01720.
2) S-Adenosyl-L-methionine <=> S-Adenosylmethioninamine. S-Adenosyl-L-methionine + H+ <=> S-Adenosylmethioninamine + CO2 (R00178, EC 4.1.1.50). Catalysed by S-adenosylmethionine decarboxylase: PSNIH2_14225.
3) S-Adenosylmethioninamine <=> 5'-Methylthioadenosine. S-Adenosylmethioninamine + Putrescine <=> 5'-Methylthioadenosine + Spermidine (R01920, EC 2.5.1.16). Catalysed by spermidine synthase: PSNIH2_14220.
4) 5'-Methylthioadenosine <=> 5-Methylthio-D-ribose. 5'-Methylthioadenosine + H2O <=> Adenine + 5-Methylthio-D-ribose (R01401, EC 3.2.2.9). Catalysed by adenosylhomocysteine nucleosidase: PSNIH2_14065.
5) 5-Methylthio-D-ribose <=> S-Methyl-5-thio-D-ribose 1-phosphate. ATP + 5-Methylthio-D-ribose <=> ADP + S-Methyl-5-thio-D-ribose 1-phosphate (R04143, EC 2.7.1.100). Catalysed by 5-methylthioribose kinase: PSNIH2_13680.
- Alternative to steps 4-5: 5'-Methylthioadenosine <=> S-Methyl-5-thio-D-ribose 1-phosphate. 5'-Methylthioadenosine + Orthophosphate <=> Adenine + S-Methyl-5-thio-D-ribose 1-phosphate (R01402, EC 2.4.2.28). Catalysed by purine-nucleoside/S-methyl-5'-thioadenosine phosphorylase / adenosine deaminase: PSNIH2_00910, PSNIH2_02670.
6) S-Methyl-5-thio-D-ribose 1-phosphate <=> S-Methyl-5-thio-D-ribulose 1-phosphate (R04420, EC 5.3.1.23). Catalysed by methylthioribose-1-phosphate isomerase: PSNIH2_13685.
7) S-Methyl-5-thio-D-ribulose 1-phosphate <=> 2,3-Diketo-5-methylthiopentyl-1-phosphate. S-Methyl-5-thio-D-ribulose 1-phosphate <=> 2,3-Diketo-5-methylthiopentyl-1-phosphate + H2O (R07392, EC 4.2.1.109). Catalysed by methylthioribulose-1-phosphate dehydratase: PSNIH2_13700.
8) 2,3-Diketo-5-methylthiopentyl-1-phosphate <=> 2-Hydroxy-3-keto-5-methylthiopentenyl-1-phosphate. Reaction R07393. No gene is listed for this step.
9) 2-Hydroxy-3-keto-5-methylthiopentenyl-1-phosphate <=> 1,2-Dihydroxy-5-(methylthio)pent-1-en-3-one. Reaction R07394. No gene is listed for this step.
- Alternative to steps 8-9: 2,3-Diketo-5-methylthiopentyl-1-phosphate <=> 1,2-Dihydroxy-5-(methylthio)pent-1-en-3-one. 2,3-Diketo-5-methylthiopentyl-1-phosphate + H2O <=> 1,2-Dihydroxy-5-(methylthio)pent-1-en-3-one + Orthophosphate (R07395, EC 3.1.3.77). Catalysed by enolase-phosphatase E1: PSNIH2_13695.
10) 1,2-Dihydroxy-5-(methylthio)pent-1-en-3-one <=> 4-Methylthio-2-oxobutanoic acid. 1,2-Dihydroxy-5-(methylthio)pent-1-en-3-one + Oxygen <=> 4-Methylthio-2-oxobutanoic acid + Formate (R07364, EC 1.13.11.54). Catalysed by 1,2-dihydroxy-3-keto-5-methylthiopentene dioxygenase: PSNIH2_13690.
11) 4-Methylthio-2-oxobutanoic acid <=> L-Methionine. 4-Methylthio-2-oxobutanoic acid + L-Glutamate <=> L-Methionine + 2-Oxoglutarate (R07396, EC 2.6.1.57). Catalysed by aromatic-amino-acid transaminase: PSNIH2_19715.

[Reaction sequence 9]
1) L-Glutamate <=> L-Glutamyl-tRNA(Glu). tRNA(Glu) + L-Glutamate + ATP <=> L-Glutamyl-tRNA(Glu) + Diphosphate + AMP (R05578, EC 6.1.1.17). Catalysed by glutamyl-tRNA synthetase: gltX (PSNIH2_03785).
2) L-Glutamyl-tRNA(Glu) <=> (S)-4-Amino-5-oxopentanoate. L-Glutamyl-tRNA(Glu) + NADPH + H+ <=> (S)-4-Amino-5-oxopentanoate + tRNA(Glu) + NADP+ (R04109, EC 1.2.1.70). Catalysed by glutamyl-tRNA reductase: hemA (PSNIH2_09195).
3) (S)-4-Amino-5-oxopentanoate <=> 5-Aminolevulinate. 5-Aminolevulinate <=> (S)-4-Amino-5-oxopentanoate (R02272, EC 5.4.3.8). Catalysed by glutamate-1-semialdehyde 2,1-aminomutase: PSNIH2_14085.
4) 5-Aminolevulinate <=> Porphobilinogen. 2 5-Aminolevulinate <=> Porphobilinogen + 2 H2O (R00036, EC 4.2.1.24). Catalysed by porphobilinogen synthase: PSNIH2_18490.
5) Porphobilinogen <=> Hydroxymethylbilane. 4 Porphobilinogen + H2O <=> Hydroxymethylbilane + 4 Ammonia (R00084, EC 2.5.1.61). Catalysed by hydroxymethylbilane synthase: hemC (PSNIH2_16525).
6) Hydroxymethylbilane <=> Uroporphyrinogen III. Hydroxymethylbilane <=> Uroporphyrinogen III + H2O (R03165, EC 4.2.1.75). Catalysed by uroporphyrinogen-III synthase: hemD (PSNIH2_16530).
7) Uroporphyrinogen III <=> Coproporphyrinogen III. Uroporphyrinogen III <=> Coproporphyrinogen III + 4 CO2 (R03197, EC 4.1.1.37). Catalysed by uroporphyrinogen decarboxylase: hemE (PSNIH2_19495).
8) Coproporphyrinogen III <=> Protoporphyrinogen IX. Coproporphyrinogen III + Oxygen <=> Protoporphyrinogen IX + 2 CO2 + 2 H2O (R03220, EC 1.3.3.3). Catalysed by coproporphyrinogen III oxidase: PSNIH2_03635. Alternatively: Coproporphyrinogen III + 2 S-Adenosyl-L-methionine <=> Protoporphyrinogen IX + 2 CO2 + 2 L-Methionine + 2 5'-Deoxyadenosine (R06895, EC 1.3.98.3). Catalysed by oxygen-independent coproporphyrinogen III oxidase: PSNIH2_17255.
9) Protoporphyrinogen IX <=> Protoporphyrin. Protoporphyrinogen IX + 3 Quinone <=> Protoporphyrin + 3 Hydroquinone (R09489, EC 1.3.5.3). Catalysed by menaquinone-dependent protoporphyrinogen oxidase: PSNIH2_16290.
10) Protoporphyrin <=> Heme. Protoporphyrin + Fe2+ <=> Heme + 2 H+ (R00310, EC 4.98.1.1). Catalysed by protoporphyrin/coproporphyrin ferrochelatase: PSNIH2_12520.

[Reaction sequence 10]
1) 5-Phospho-alpha-D-ribose 1-diphosphate <=> 1-(5-Phospho-D-ribosyl)-ATP. 1-(5-Phospho-D-ribosyl)-ATP + Diphosphate <=> ATP + 5-Phospho-alpha-D-ribose 1-diphosphate (R01071, EC 2.4.2.17). Catalysed by ATP phosphoribosyltransferase: hisG (PSNIH2_05225).
2) 1-(5-Phospho-D-ribosyl)-ATP <=> Phosphoribosyl-AMP. 1-(5-Phospho-D-ribosyl)-ATP + H2O <=> Phosphoribosyl-AMP + Diphosphate (R04035, EC 3.6.1.31). Catalysed by phosphoribosyl-AMP cyclohydrolase / phosphoribosyl-ATP pyrophosphohydrolase: PSNIH2_05190.
3) Phosphoribosyl-AMP <=> 5-(5-Phospho-D-ribosylaminoformimino)-1-(5-phosphoribosyl)-imidazole-4-carboxamide. Phosphoribosyl-AMP + H2O <=> 5-(5-Phospho-D-ribosylaminoformimino)-1-(5-phosphoribosyl)-imidazole-4-carboxamide (R04037, EC 3.5.4.19). Catalysed by phosphoribosyl-AMP cyclohydrolase / phosphoribosyl-ATP pyrophosphohydrolase: PSNIH2_05190.
4) 5-(5-Phospho-D-ribosylaminoformimino)-1-(5-phosphoribosyl)-imidazole-4-carboxamide <=> N-(5'-Phospho-D-1'-ribulosylformimino)-5-amino-1-(5''-phospho-D-ribosyl)-4-imidazolecarboxamide (R04640, EC 5.3.1.16). Catalysed by phosphoribosylformimino-5-aminoimidazole carboxamide ribotide isomerase: PSNIH2_05200.
5) N-(5'-Phospho-D-1'-ribulosylformimino)-5-amino-1-(5''-phospho-D-ribosyl)-4-imidazolecarboxamide <=> D-erythro-1-(Imidazol-4-yl)glycerol 3-phosphate. N-(5'-Phospho-D-1'-ribulosylformimino)-5-amino-1-(5''-phospho-D-ribosyl)-4-imidazolecarboxamide + L-Glutamine <=> D-erythro-1-(Imidazol-4-yl)glycerol 3-phosphate + 1-(5'-Phosphoribosyl)-5-amino-4-imidazolecarboxamide + L-Glutamate (R04558, EC 4.3.2.10). Catalysed by imidazole glycerol-phosphate synthase subunit HisF: PSNIH2_05195; imidazole glycerol-phosphate synthase subunit HisH: hisH (PSNIH2_05205).
6) D-erythro-1-(Imidazol-4-yl)glycerol 3-phosphate <=> 3-(Imidazol-4-yl)-2-oxopropyl phosphate. D-erythro-1-(Imidazol-4-yl)glycerol 3-phosphate <=> 3-(Imidazol-4-yl)-2-oxopropyl phosphate + H2O (R03457, EC 4.2.1.19). Catalysed by imidazoleglycerol-phosphate dehydratase / histidinol-phosphatase: PSNIH2_05210.
7) 3-(Imidazol-4-yl)-2-oxopropyl phosphate <=> L-Histidinol phosphate. L-Histidinol phosphate + 2-Oxoglutarate <=> 3-(Imidazol-4-yl)-2-oxopropyl phosphate + L-Glutamate (R03243, EC 2.6.1.9). Catalysed by histidinol-phosphate aminotransferase: PSNIH2_05215.
8) L-Histidinol phosphate <=> L-Histidinol. L-Histidinol phosphate + H2O <=> L-Histidinol + Orthophosphate (R03013, EC 3.1.3.15). Catalysed by imidazoleglycerol-phosphate dehydratase / histidinol-phosphatase: PSNIH2_05210.
9) L-Histidinol <=> L-Histidinal. L-Histidinol + NAD+ <=> L-Histidinal + NADH + H+ (R03012, EC 1.1.1.23). Catalysed by histidinol dehydrogenase: hisD (PSNIH2_05220).
10) L-Histidinal <=> L-Histidine. L-Histidinal + H2O + NAD+ <=> L-Histidine + NADH + H+ (R01163, EC 1.1.1.23). Catalysed by histidinol dehydrogenase: hisD.

[Reaction sequence 11]
1) UDP-N-acetyl-alpha-D-glucosamine <=> UDP-3-O-(3-hydroxytetradecanoyl)-N-acetylglucosamine. (3R)-3-Hydroxytetradecanoyl-[acyl-carrier protein] + UDP-N-acetyl-alpha-D-glucosamine <=> Acyl-carrier protein + UDP-3-O-(3-hydroxytetradecanoyl)-N-acetylglucosamine (R04567, EC 2.3.1.129). Catalysed by UDP-N-acetylglucosamine acyltransferase: PSNIH2_13965.
2) UDP-3-O-(3-hydroxytetradecanoyl)-N-acetylglucosamine <=> UDP-3-O-(3-hydroxytetradecanoyl)-D-glucosamine. UDP-3-O-(3-hydroxytetradecanoyl)-N-acetylglucosamine + H2O <=> UDP-3-O-(3-hydroxytetradecanoyl)-D-glucosamine + Acetate (R04587, EC 3.5.1.108). Catalysed by UDP-3-O-[3-hydroxymyristoyl] N-acetylglucosamine deacetylase: lpxC (PSNIH2_14415).
3) UDP-3-O-(3-hydroxytetradecanoyl)-D-glucosamine <=> UDP-2,3-bis(3-hydroxytetradecanoyl)glucosamine. UDP-3-O-(3-hydroxytetradecanoyl)-D-glucosamine + (3R)-3-Hydroxytetradecanoyl-[acyl-carrier protein] <=> UDP-2,3-bis(3-hydroxytetradecanoyl)glucosamine + Acyl-carrier protein (R04550, EC 2.3.1.191). Catalysed by UDP-3-O-[3-hydroxymyristoyl] glucosamine N-acyltransferase: lpxD (PSNIH2_13975).
4) UDP-2,3-bis(3-hydroxytetradecanoyl)glucosamine <=> Lipid X. UDP-2,3-bis(3-hydroxytetradecanoyl)glucosamine + H2O <=> UMP + Lipid X (R04549, EC 3.6.1.54). Catalysed by UDP-2,3-diacylglucosamine hydrolase: PSNIH2_12425.
5) UDP-2,3-bis(3-hydroxytetradecanoyl)glucosamine + Lipid X <=> Lipid A disaccharide. UDP-2,3-bis(3-hydroxytetradecanoyl)glucosamine + Lipid X <=> UDP + Lipid A disaccharide (R04606, EC 2.4.1.182). Catalysed by lipid-A-disaccharide synthase: lpxB (PSNIH2_13960).
6) Lipid A disaccharide <=> 2,3,2'3'-Tetrakis(3-hydroxytetradecanoyl)-D-glucosaminyl-1,6-beta-D-glucosamine 1,4'-bisphosphate. ATP + Lipid A disaccharide <=> ADP + 2,3,2'3'-Tetrakis(3-hydroxytetradecanoyl)-D-glucosaminyl-1,6-beta-D-glucosamine 1,4'-bisphosphate (R04657, EC 2.7.1.130). Catalysed by tetraacyldisaccharide 4'-kinase: lpxK (PSNIH2_11005).
7) 2,3,2'3'-Tetrakis(3-hydroxytetradecanoyl)-D-glucosaminyl-1,6-beta-D-glucosamine 1,4'-bisphosphate <=> 3-Deoxy-D-manno-octulosonyl-lipid IV(A). 2,3,2'3'-Tetrakis(3-hydroxytetradecanoyl)-D-glucosaminyl-1,6-beta-D-glucosamine 1,4'-bisphosphate + CMP-3-deoxy-D-manno-octulosonate <=> 3-Deoxy-D-manno-octulosonyl-lipid IV(A) + CMP (R04658, EC 2.4.99.12). Catalysed by 3-deoxy-D-manno-octulosonic-acid transferase: PSNIH2_17075.
8) 3-Deoxy-D-manno-octulosonyl-lipid IV(A) <=> KDO2-lipid IVA. 3-Deoxy-D-manno-octulosonyl-lipid IV(A) + CMP-3-deoxy-D-manno-octulosonate <=> KDO2-lipid IVA + CMP (R05074, EC 2.4.99.13). Catalysed by 3-deoxy-D-manno-octulosonic-acid transferase: PSNIH2_17075.
9) KDO2-lipid IVA <=> Lauroyl-KDO2-lipid IV(A). Dodecanoyl-[acyl-carrier protein] + KDO2-lipid IVA <=> Lauroyl-KDO2-lipid IV(A) + Acyl-carrier protein (R05146, EC 2.3.1.241). Catalysed by Kdo2-lipid IVA lauroyltransferase/acyltransferase: PSNIH2_10465.
10) Lauroyl-KDO2-lipid IV(A) <=> KDO2-lipid A. Tetradecanoyl-[acp] + Lauroyl-KDO2-lipid IV(A) <=> KDO2-lipid A + Acyl-carrier protein (R05075, EC 2.3.1.243). Catalysed by lauroyl-Kdo2-lipid IVA myristoyltransferase: PSNIH2_06420.

[Reaction sequence 12]
1) alpha-D-Glucose <=> alpha-D-Glucose 6-phosphate. ATP + alpha-D-Glucose <=> ADP + alpha-D-Glucose 6-phosphate (R01786, EC 2.7.1.2). Catalysed by glucokinase: glk (PSNIH2_03835).
2) alpha-D-Glucose 6-phosphate <=> D-Fructose 6-phosphate. Reaction R13199 (pgi), as in step 9 of reaction sequence 6.
3) D-Fructose 6-phosphate <=> D-Fructose 1,6-bisphosphate. ATP + D-Fructose 6-phosphate <=> ADP + D-Fructose 1,6-bisphosphate (R00756, EC 2.7.1.11). Catalysed by 6-phosphofructokinase 1: PSNIH2_16935.
4) D-Fructose 1,6-bisphosphate <=> Glycerone phosphate + D-Glyceraldehyde 3-phosphate (R01068, EC 4.1.2.13). Catalysed by fructose-bisphosphate aldolase, class II: PSNIH2_01835; fructose-bisphosphate aldolase, class I: PSNIH2_04945.
5) Glycerone phosphate <=> D-Glyceraldehyde 3-phosphate. D-Glyceraldehyde 3-phosphate <=> Glycerone phosphate (R01015, EC 5.3.1.1). Catalysed by triosephosphate isomerase (TIM): PSNIH2_16920.
6) D-Glyceraldehyde 3-phosphate <=> 3-Phospho-D-glyceroyl phosphate. D-Glyceraldehyde 3-phosphate + Orthophosphate + NAD+ <=> 3-Phospho-D-glyceroyl phosphate + NADH + H+ (R01061, EC 1.2.1.12). Catalysed by glyceraldehyde 3-phosphate dehydrogenase (phosphorylating): PSNIH2_07305.
7) 3-Phospho-D-glyceroyl phosphate <=> 3-Phospho-D-glycerate. ATP + 3-Phospho-D-glycerate <=> ADP + 3-Phospho-D-glyceroyl phosphate (R01512, EC 2.7.2.3). Catalysed by phosphoglycerate kinase: PSNIH2_01830.
8) 3-Phospho-D-glycerate <=> 2-Phospho-D-glycerate. 2-Phospho-D-glycerate <=> 3-Phospho-D-glycerate (R01518, EC 5.4.2.11). Catalysed by 2,3-bisphosphoglycerate-dependent phosphoglycerate mutase: gpmA (PSNIH2_11865); 2,3-bisphosphoglycerate-dependent phosphoglycerate mutase: PSNIH2_14780.
9) 2-Phospho-D-glycerate <=> Phosphoenolpyruvate. 2-Phospho-D-glycerate <=> Phosphoenolpyruvate + H2O (R00658, EC 4.2.1.11). Catalysed by enolase 1/2/3: eno (PSNIH2_02370).
10) Phosphoenolpyruvate <=> Pyruvate. ATP + Pyruvate <=> ADP + Phosphoenolpyruvate (R00200, EC 2.7.1.40). Catalysed by pyruvate kinase: PSNIH2_06445, PSNIH2_08755.

[Reaction sequence 13]
1) L-Aspartate <=> 4-Phospho-L-aspartate. ATP + L-Aspartate <=> ADP + 4-Phospho-L-aspartate (R00480, EC 2.7.2.4). Catalysed by aspartate kinase: PSNIH2_19580; bifunctional aspartokinase / homoserine dehydrogenase 1: thrA (PSNIH2_14755); bifunctional aspartokinase / homoserine dehydrogenase 2: metL (PSNIH2_16825).
2) 4-Phospho-L-aspartate <=> L-Aspartate 4-semialdehyde. L-Aspartate 4-semialdehyde + Orthophosphate + NADP+ <=> 4-Phospho-L-aspartate + NADPH + H+ (R02291, EC 1.2.1.11). Catalysed by aspartate-semialdehyde dehydrogenase: PSNIH2_18735.
3) L-Aspartate 4-semialdehyde <=> (2S,4S)-4-Hydroxy-2,3,4,5-tetrahydrodipicolinate. L-Aspartate 4-semialdehyde + Pyruvate <=> (2S,4S)-4-Hydroxy-2,3,4,5-tetrahydrodipicolinate + H2O (R10147, EC 4.3.3.7). Catalysed by 4-hydroxy-tetrahydrodipicolinate synthase: PSNIH2_03445, PSNIH2_14250.
4) (2S,4S)-4-Hydroxy-2,3,4,5-tetrahydrodipicolinate <=> 2,3,4,5-Tetrahydrodipicolinate. 2,3,4,5-Tetrahydrodipicolinate + NAD+ + H2O <=> (2S,4S)-4-Hydroxy-2,3,4,5-tetrahydrodipicolinate + NADH + H+ (R04198, EC 1.17.1.8). Catalysed by 4-hydroxy-tetrahydrodipicolinate reductase: PSNIH2_14660. Alternatively: 2,3,4,5-Tetrahydrodipicolinate + NADP+ + H2O <=> (2S,4S)-4-Hydroxy-2,3,4,5-tetrahydrodipicolinate + NADPH + H+ (R04199, EC 1.17.1.8). Catalysed by 4-hydroxy-tetrahydrodipicolinate reductase: PSNIH2_14660.
5) 2,3,4,5-Tetrahydrodipicolinate <=> N-Succinyl-2-L-amino-6-oxoheptanedioate. Succinyl-CoA + 2,3,4,5-Tetrahydrodipicolinate + H2O <=> CoA + N-Succinyl-2-L-amino-6-oxoheptanedioate (R04365, EC 2.3.1.117). Catalysed by 2,3,4,5-tetrahydropyridine-2,6-dicarboxylate N-succinyltransferase: dapD (PSNIH2_14040).
6) N-Succinyl-2-L-amino-6-oxoheptanedioate <=> N-Succinyl-LL-2,6-diaminoheptanedioate. N-Succinyl-LL-2,6-diaminoheptanedioate + 2-Oxoglutarate <=> N-Succinyl-2-L-amino-6-oxoheptanedioate + L-Glutamate (R04475, EC 2.6.1.17). Catalysed by acetylornithine/N-succinyldiaminopimelate aminotransferase: argD (PSNIH2_18990).
7) N-Succinyl-LL-2,6-diaminoheptanedioate <=> LL-2,6-Diaminoheptanedioate. N-Succinyl-LL-2,6-diaminoheptanedioate + H2O <=> Succinate + LL-2,6-Diaminoheptanedioate (R02734, EC 3.5.1.18). Catalysed by succinyl-diaminopimelate desuccinylase: PSNIH2_03480.
8) LL-2,6-Diaminoheptanedioate <=> meso-2,6-Diaminoheptanedioate (R02735, EC 5.1.1.7). Catalysed by diaminopimelate epimerase: dapF (PSNIH2_16490).
9) meso-2,6-Diaminoheptanedioate <=> L-Lysine. meso-2,6-Diaminoheptanedioate <=> L-Lysine + CO2 (R00451, EC 4.1.1.20). Catalysed by diaminopimelate decarboxylase: PSNIH2_02005.

[Reaction sequence 14 (genes listed for only part of it)]
1) L-Aspartate <=> 4-Phospho-L-aspartate. Reaction R00480 (PSNIH2_19580, thrA, metL), as in step 1 of reaction sequence 13.
2) 4-Phospho-L-aspartate <=> L-Aspartate 4-semialdehyde. Reaction R02291 (PSNIH2_18735), as in step 2 of reaction sequence 13.
3) L-Aspartate 4-semialdehyde <=> L-Homoserine. L-Homoserine + NAD+ <=> L-Aspartate 4-semialdehyde + NADH + H+ (R01773, EC 1.1.1.3). Catalysed by bifunctional aspartokinase / homoserine dehydrogenase 1: thrA; bifunctional aspartokinase / homoserine dehydrogenase 2: metL. Alternatively: L-Homoserine + NADP+ <=> L-Aspartate 4-semialdehyde + NADPH + H+ (R01775, EC 1.1.1.3). Catalysed by bifunctional aspartokinase / homoserine dehydrogenase 1: thrA; bifunctional aspartokinase / homoserine dehydrogenase 2: metL.
4) L-Homoserine <=> O-Succinyl-L-homoserine. Succinyl-CoA + L-Homoserine <=> CoA + O-Succinyl-L-homoserine (R01777, EC 2.3.1.46). Catalysed by homoserine O-succinyltransferase/O-acetyltransferase: PSNIH2_19555.
5) O-Succinyl-L-homoserine <=> L-Cystathionine. O-Succinyl-L-homoserine + L-Cysteine <=> L-Cystathionine + Succinate (R03260, EC 2.5.1.48). Catalysed by cystathionine gamma-synthase: PSNIH2_16830.
6) From the product of step 3: L-Homoserine <=> O-Phospho-L-homoserine. ATP + L-Homoserine <=> ADP + O-Phospho-L-homoserine (R01771, EC 2.7.1.39). Catalysed by homoserine kinase: PSNIH2_14750.
7) O-Phospho-L-homoserine <=> L-Cystathionine. Reaction R13363. No gene is listed for this step.
8) L-Cystathionine <=> L-Homocysteine. L-Cystathionine + H2O <=> L-Homocysteine + Ammonia + Pyruvate (R01286, EC 4.4.1.13). Catalysed by cysteine-S-conjugate beta-lyase: PSNIH2_01315; cysteine-S-conjugate beta-lyase: PSNIH2_06220.
9) L-Homocysteine <=> L-Methionine. 5-Methyltetrahydrofolate + L-Homocysteine <=> Tetrahydrofolate + L-Methionine (R00946, EC 2.1.1.13). Catalysed by 5-methyltetrahydrofolate--homocysteine methyltransferase: metH (PSNIH2_19560). Alternatively: 5-Methyltetrahydropteroyltri-L-glutamate + L-Homocysteine <=> Tetrahydropteroyltri-L-glutamate + L-Methionine (R04405, EC 2.1.1.14). Catalysed by 5-methyltetrahydropteroyltriglutamate--homocysteine methyltransferase: PSNIH2_16385.

[Reaction sequence 15]
1) Malonyl-[acyl-carrier protein] <=> Malonyl-[acp] methyl ester. S-Adenosyl-L-methionine + Malonyl-[acyl-carrier protein] <=> S-Adenosyl-L-homocysteine + Malonyl-[acp] methyl ester (R09543, EC 2.1.1.197). Catalysed by malonyl-CoA O-methyltransferase: PSNIH2_11765.
2) Malonyl-[acp] methyl ester <=> 3-Ketoglutaryl-[acp] methyl ester. Malonyl-[acp] methyl ester + Malonyl-[acyl-carrier protein] <=> 3-Ketoglutaryl-[acp] methyl ester + CO2 + Acyl-carrier protein (R10115, EC 2.3.1.179, 2.3.1.41). Catalysed by 3-oxoacyl-[acyl-carrier-protein] synthase I: PSNIH2_04070; 3-oxoacyl-[acyl-carrier-protein] synthase II: PSNIH2_10260.
3) 3-Ketoglutaryl-[acp] methyl ester <=> 3-Hydroxyglutaryl-[acp] methyl ester. 3-Ketoglutaryl-[acp] methyl ester + NADPH + H+ <=> 3-Hydroxyglutaryl-[acp] methyl ester + NADP+ (R10116, EC 1.1.1.100). Catalysed by 3-oxoacyl-[acyl-carrier protein] reductase: fabG, PSNIH2_10630.
4) 3-Hydroxyglutaryl-[acp] methyl ester <=> Enoylglutaryl-[acp] methyl ester. 3-Hydroxyglutaryl-[acp] methyl ester <=> Enoylglutaryl-[acp] methyl ester + H2O (R10117, EC 4.2.1.59). Catalysed by 3-hydroxyacyl-[acyl-carrier-protein] dehydratase: PSNIH2_13970.
5) Enoylglutaryl-[acp] methyl ester <=> Glutaryl-[acp] methyl ester. Enoylglutaryl-[acp] methyl ester + NADPH + H+ <=> Glutaryl-[acp] methyl ester + NADP+ (R10118, EC 1.3.1.10). Catalysed by enoyl-[acyl-carrier protein] reductase I: PSNIH2_07720.
6) Glutaryl-[acp] methyl ester <=> 3-Ketopimeloyl-[acp] methyl ester. Glutaryl-[acp] methyl ester + Malonyl-[acyl-carrier protein] <=> 3-Ketopimeloyl-[acp] methyl ester + CO2 + Acyl-carrier protein (R10119, EC 2.3.1.179, 2.3.1.41). Catalysed by 3-oxoacyl-[acyl-carrier-protein] synthase I: PSNIH2_04070; 3-oxoacyl-[acyl-carrier-protein] synthase II: PSNIH2_10260.
7) 3-Ketopimeloyl-[acp] methyl ester <=> 3-Hydroxypimeloyl-[acp] methyl ester. 3-Ketopimeloyl-[acp] methyl ester + NADPH + H+ <=> 3-Hydroxypimeloyl-[acp] methyl ester + NADP+ (R10120, EC 1.1.1.100). Catalysed by 3-oxoacyl-[acyl-carrier protein] reductase: fabG, PSNIH2_10630.
8) 3-Hydroxypimeloyl-[acp] methyl ester <=> Enoylpimeloyl-[acp] methyl ester. 3-Hydroxypimeloyl-[acp] methyl ester <=> Enoylpimeloyl-[acp] methyl ester + H2O (R10121, EC 4.2.1.59). Catalysed by 3-hydroxyacyl-[acyl-carrier-protein] dehydratase: PSNIH2_13970.
9) Enoylpimeloyl-[acp] methyl ester <=> Pimeloyl-[acyl-carrier protein] methyl ester. Enoylpimeloyl-[acp] methyl ester + NADPH + H+ <=> Pimeloyl-[acyl-carrier protein] methyl ester + NADP+ (R10122, EC 1.3.1.10). Catalysed by enoyl-[acyl-carrier protein] reductase I: PSNIH2_07720.
10) Pimeloyl-[acyl-carrier protein] methyl ester <=> Pimeloyl-[acyl-carrier protein]. Pimeloyl-[acyl-carrier protein] methyl ester + H2O <=> Pimeloyl-[acyl-carrier protein] + Methanol (R09725, EC 3.1.1.85). Catalysed by pimeloyl-[acyl-carrier protein] methyl ester esterase: PSNIH2_18810.

[Reaction sequence 16]
1) GTP <=> 2,5-Diamino-6-(5-phospho-D-ribosylamino)pyrimidin-4(3H)-one. GTP + 4 H2O <=> Formate + 2,5-Diamino-6-(5-phospho-D-ribosylamino)pyrimidin-4(3H)-one + 2 Orthophosphate (R00425, EC 3.5.4.25). Catalysed by GTP cyclohydrolase II: ribA (PSNIH2_07590).
2) 2,5-Diamino-6-(5-phospho-D-ribosylamino)pyrimidin-4(3H)-one <=> 5-Amino-6-(5'-phosphoribosylamino)uracil. 2,5-Diamino-6-(5-phospho-D-ribosylamino)pyrimidin-4(3H)-one + H2O <=> 5-Amino-6-(5'-phosphoribosylamino)uracil + Ammonia (R03459, EC 3.5.4.26). Catalysed by diaminohydroxyphosphoribosylaminopyrimidine deaminase / 5-amino-6-(5-phosphoribosylamino)uracil reductase: ribD (PSNIH2_12805).
3) 5-Amino-6-(5'-phosphoribosylamino)uracil <=> 5-Amino-6-(5'-phospho-D-ribitylamino)uracil. 5-Amino-6-(5'-phospho-D-ribitylamino)uracil + NADP+ <=> 5-Amino-6-(5'-phosphoribosylamino)uracil + NADPH + H+ (R03458, EC 1.1.1.193). Catalysed by diaminohydroxyphosphoribosylaminopyrimidine deaminase / 5-amino-6-(5-phosphoribosylamino)uracil reductase: ribD.
4) 5-Amino-6-(5'-phospho-D-ribitylamino)uracil <=> 5-Amino-6-(1-D-ribitylamino)uracil. 5-Amino-6-(5'-phospho-D-ribitylamino)uracil + H2O <=> 5-Amino-6-(1-D-ribitylamino)uracil + Orthophosphate (R07280, EC 3.1.3.104). Catalysed by FMN hydrolase / 5-amino-6-(5-phospho-D-ribitylamino)uracil phosphatase: PSNIH2_12365; FMN hydrolase / 5-amino-6-(5-phospho-D-ribitylamino)uracil phosphatase: PSNIH2_16475.
5) New starting compound: D-Ribulose 5-phosphate <=> L-3,4-Dihydroxybutan-2-one 4-phosphate. D-Ribulose 5-phosphate <=> L-3,4-Dihydroxybutan-2-one 4-phosphate + Formate (R07281, EC 4.1.99.12). Catalysed by 3,4-dihydroxy 2-butanone 4-phosphate synthase: ribB (PSNIH2_01210).

The pathway described above: Metabolic pathways - Pantoea sp. PSNIH2
KEGG pathway panp01100
